Mada106 (Talon-Jost/SynCom): fatty acid beta-oxidation III (unsaturated, odd number)
Organism: an organism or community that the file does not name
5 reactions and 1 gene.

- (3Z)-Dodecenoyl-CoA ⇌ H+ + (2E)-Dodecenoyl-CoA in the cytosol. 3-cis-Dodecenoyl-CoA delta3-cis-delta2-trans-isomerase (EC 5.3.3.8), encoded by gnl_DSMZ_unitig_0_quiver_consensus_41105_43258.
- cis,cis-3,6-Dodecadienoyl-CoA ⇌ trans,cis-Lauro-2,6-dienoyl-CoA in the cytosol. cis,cis-3,6-Dodecadienoyl-CoA delta3-cis-delta2-trans-isomerase (EC 5.3.3.8), encoded by gnl_DSMZ_unitig_0_quiver_consensus_41105_43258.
- Hexadecenoyl-CoA → H+ + (2E)-Hexadecenoyl-CoA in the cytosol. hexadecenoyl-coa cis-trans isomerization (EC 5.3.3.8), encoded by gnl_DSMZ_unitig_0_quiver_consensus_41105_43258.
- Octadecenoyl-CoA → (2E)-Octadecenoyl-CoA in the cytosol. Octadecenoyl-coa cis-trans isomerization (EC 5.3.3.8), encoded by gnl_DSMZ_unitig_0_quiver_consensus_41105_43258.
- Tetradecenoyl-CoA → H+ + (2E)-Tetradecenoyl-CoA in the cytosol. tetradecenoyl-coa cis-trans isomerization (EC 5.3.3.8), encoded by gnl_DSMZ_unitig_0_quiver_consensus_41105_43258.